One subsystem of Carnobacterium_maltaromaticum_S41_bc36__testmultiplegenomes.RAST.fbamodel (TheMEMOLab/SalmonMicrobialGenomeAtlas_SMGA), a genome-scale metabolic model of Carnobacterium maltaromaticum: 11 reactions and 20 genes.
The model file names no subsystems; reactions are grouped by the subsystem or pathway that their identifiers have in BiGG, VMH, KEGG or MetaCyc, so a group may be only a fragment of its pathway.

1. N acetylmuramate 6 phosphate hydro lyase N acetyl D glucosamine 6 phosphate forming, EC 4.2.1.126
   H2O + MurNAc 6-phosphate <=> H+ + D-Lactate + N-Acetyl-D-glucosamine 6-phosphate  (cytosol_0)
   Genes: Carnobacterium_maltaromaticum_S41_bc36__testmultiplegenomes.RAST.CDS.764 or Carnobacterium_maltaromaticum_S41_bc36__testmultiplegenomes.RAST.CDS.824 or Carnobacterium_maltaromaticum_S41_bc36__testmultiplegenomes.RAST.CDS.823 or Carnobacterium_maltaromaticum_S41_bc36__testmultiplegenomes.RAST.CDS.765

2. N-Acetyl-D-glucosamine-6-phosphate amidohydrolase, EC 3.5.1.25
   H2O + N-Acetyl-D-glucosamine 6-phosphate <=> Acetate + D-Glucosamine phosphate  (cytosol_0)
   Genes: (Carnobacterium_maltaromaticum_S41_bc36__testmultiplegenomes.RAST.CDS.466 or Carnobacterium_maltaromaticum_S41_bc36__testmultiplegenomes.RAST.CDS.3048 or Carnobacterium_maltaromaticum_S41_bc36__testmultiplegenomes.RAST.CDS.467) or Carnobacterium_maltaromaticum_S41_bc36__testmultiplegenomes.RAST.CDS.2745

3. D glucosamine 6 phosphate aminohydrolase ketol isomerizing, EC 3.5.99.6
   H2O + D-Glucosamine phosphate => NH3 + D-fructose-6-phosphate  (cytosol_0)
   Genes: Carnobacterium_maltaromaticum_S41_bc36__testmultiplegenomes.RAST.CDS.3047

4. D-Glucosamine 1-phosphate 1,6-phosphomutase, EC 5.4.2.10
   D-Glucosamine1-phosphate <=> D-Glucosamine phosphate  (cytosol_0)
   Genes: Carnobacterium_maltaromaticum_S41_bc36__testmultiplegenomes.RAST.CDS.2992 or Carnobacterium_maltaromaticum_S41_bc36__testmultiplegenomes.RAST.CDS.739

5. UDP-N-acetylmuramate:NADP+ oxidoreductase, EC 1.1.1.158, 1.3.1.98
   NADP + UDP-MurNAc <=> NADPH + H+ + UDP-N-acetylglucosamine enolpyruvate  (cytosol_0)
   Genes: Carnobacterium_maltaromaticum_S41_bc36__testmultiplegenomes.RAST.CDS.3671

6. Acetyl-CoA:D-glucosamine-1-phosphate N-acetyltransferase, EC 2.3.1.157
   Acetyl-CoA + D-Glucosamine1-phosphate => CoA + H+ + N-Acetyl-D-glucosamine1-phosphate  (cytosol_0)
   Genes: Carnobacterium_maltaromaticum_S41_bc36__testmultiplegenomes.RAST.CDS.539 and Carnobacterium_maltaromaticum_S41_bc36__testmultiplegenomes.RAST.CDS.539

7. UTP:N-acetyl-alpha-D-glucosamine-1-phosphate uridylyltransferase, EC 2.7.7.23
   UTP + N-Acetyl-D-glucosamine1-phosphate => PPi + UDP-N-acetylglucosamine  (cytosol_0)
   Genes: Carnobacterium_maltaromaticum_S41_bc36__testmultiplegenomes.RAST.CDS.539 and Carnobacterium_maltaromaticum_S41_bc36__testmultiplegenomes.RAST.CDS.539

8. UDP-N-acetyl-D-glucosamine 2-epimerase, EC 3.2.1.183, 5.1.3.14
   H2O + UDP-N-acetylglucosamine => UDP + N-Acetyl-D-mannosamine  (cytosol_0)
   Genes: Carnobacterium_maltaromaticum_S41_bc36__testmultiplegenomes.RAST.CDS.2810 or Carnobacterium_maltaromaticum_S41_bc36__testmultiplegenomes.RAST.CDS.48

9. ATP:N-acyl-D-mannosamine 6-phosphotransferase, EC 2.7.1.60
   ATP + N-Acetyl-D-mannosamine => ADP + H+ + N-Acetylmannosamine 6-phosphate  (cytosol_0)
   Genes: Carnobacterium_maltaromaticum_S41_bc36__testmultiplegenomes.RAST.CDS.3390 or Carnobacterium_maltaromaticum_S41_bc36__testmultiplegenomes.RAST.CDS.3391

10. UDP-N-acetyl-D-glucosamine 2-epimerase, EC 5.1.3.14
   UDP-N-acetylglucosamine <=> UDP-N-acetyl-D-mannosamine  (cytosol_0)
   Genes: Carnobacterium_maltaromaticum_S41_bc36__testmultiplegenomes.RAST.CDS.2810 or Carnobacterium_maltaromaticum_S41_bc36__testmultiplegenomes.RAST.CDS.48

11. Phosphoenolpyruvate UDP N acetyl D glucosamine 1 carboxyvinyl transferase, EC 2.5.1.7
   UDP-N-acetylglucosamine + Phosphoenolpyruvate => Phosphate + UDP-N-acetylglucosamine enolpyruvate  (cytosol_0)
   Genes: Carnobacterium_maltaromaticum_S41_bc36__testmultiplegenomes.RAST.CDS.942 or Carnobacterium_maltaromaticum_S41_bc36__testmultiplegenomes.RAST.CDS.941 or Carnobacterium_maltaromaticum_S41_bc36__testmultiplegenomes.RAST.CDS.3188

Subsystem: Amino sugar and nucleotide sugar metabolism